Tricarboxylic acid cycle and glyoxylate/dicarboxylate metabolism in Homo sapiens
Subsystem of blankName (QuantitativeBiology/ai-hackathon-humangem), a genome-scale metabolic model of Homo sapiens. It holds 34 reactions and 47 genes.

1. (S)-malate:NAD+ oxidoreductase, EC 1.1.1.37
   H+ + NADH + OAA <=> malate + NAD+  (mitochondria)
   Genes: MDH2
   Evidence: PMID 6625603, 7305925

2. (S)-malate hydro-lyase (fumarate-forming), EC 4.2.1.2
   fumarate + H2O <=> malate  (mitochondria)
   Genes: FH
   Evidence: PMID 7287666

3. acetyl-CoA:oxaloacetate C-acetyltransferase (thioester-hydrolysing), EC 2.3.3.1, 2.3.3.3
   acetyl-CoA + H2O + OAA => citrate + CoA + H+  (mitochondria)
   Genes: CS
   Evidence: PMID 12549038
   Note: Essentials of Medical Biochemistry: With Clinical Cases (2011) page 130, ISBN:978008091688

4. citrate hydro-lyase (cis-aconitate-forming), EC 4.2.1.3
   cis-aconitate + H2O <=> citrate  (mitochondria)
   Genes: ACO2
   Evidence: PMID 15263083, 16511074

5. acetyl-CoA:oxaloacetate C-acetyltransferase [(pro-S)-carboxymethyl-forming, ADP-phosphorylating], EC 2.3.3.8
   ATP + citrate + CoA => acetyl-CoA + ADP + OAA + Pi  (cytosol)
   Genes: ACLY
   Evidence: PMID 1371749, 7417478

6. (S)-malate:NAD+ oxidoreductase, EC 1.1.1.37
   H+ + NADH + OAA <=> malate + NAD+  (cytosol)
   Genes: MDH1 or MDH1B
   Evidence: PMID 6625603, 7305925

7. (S)-malate hydro-lyase (fumarate-forming), EC 4.2.1.2
   fumarate + H2O <=> malate  (cytosol)
   Genes: FH
   Evidence: PMID 7287666

8. citrate hydroxymutase, EC 4.2.1.3
   citrate <=> isocitrate  (cytosol)
   Genes: ACO1
   Evidence: PMID 15263083, 16511074

9. Isocitrate:NADP+ oxidoreductase (decarboxylating), EC 1.1.1.42
   isocitrate + NADP+ <=> AKG + CO2 + NADPH  (cytosol)
   Genes: IDH1
   Evidence: PMID 10521434, 15173171

10. D-glycerate:NADP+ 2-oxidoreductase, EC 1.1.1.79, 1.1.1.81
   H+ + hydroxypyruvate + NADPH => glycerate + NADP+  (cytosol)
   Genes: GRHPR
   Evidence: PMID 2689175, 4835376, 8120891, 9463747

11. ATP:(R)-glycerate 2-phosphotransferase
   ATP + glycerate => 2-phospho-D-glycerate + ADP + H+  (cytosol)

12. isocitrate hydro-lyase (cis-aconitate-forming), EC 4.2.1.3
   cis-aconitate + H2O <=> isocitrate  (mitochondria)
   Genes: ACO2
   Evidence: PMID 15263083, 16511074

13. isocitrate:NAD+ oxidoreductase (decarboxylating), EC 1.1.1.41
   isocitrate + NAD+ => AKG + CO2 + NADH  (mitochondria)
   Genes: IDH3G and IDH3B and IDH3A

14. Isocitrate:NADP+ oxidoreductase (decarboxylating), EC 1.1.1.42
   isocitrate + NADP+ <=> AKG + CO2 + NADPH  (mitochondria)
   Genes: IDH2

15. MAR04209, EC 1.2.4.2
   AKG + H+ + thiamin-PP => 3-carboxy-1-hydroxypropyl-ThPP + CO2  (mitochondria)
   Genes: OGDH or DHTKD1
   Evidence: PMID 10676873, 3207422, 32160276

16. MAR06413, EC 1.2.4.2
   3-carboxy-1-hydroxypropyl-ThPP + lipoamide => S-succinyldihydrolipoamide + thiamin-PP  (mitochondria)
   Genes: OGDH or DHTKD1
   Evidence: PMID 10676873, 32160276

17. succinyl-CoA:enzyme N6-(dihydrolipoyl)lysine S-succinyltransferase, EC 2.3.1.61
   CoA + S-succinyldihydrolipoamide <=> dihydrolipoamide + succinyl-CoA  (mitochondria)
   Genes: DLST
   Evidence: PMID 8076640, 9620315, 32160276

18. succinyl-CoA:acetoacetate CoA-transferase, EC 2.8.3.5
   acetoacetate + succinyl-CoA => acetoacetyl-CoA + succinate  (mitochondria)
   Genes: OXCT1 or OXCT2
   Evidence: PMID 8751852

19. Succinate:CoA ligase (GDP-forming), EC 6.2.1.4
   CoA + GTP + succinate <=> GDP + Pi + succinyl-CoA  (mitochondria)
   Genes: (SUCLG1 and SUCLG2) or (SUCLA2 and SUCLG1)
   Evidence: PMID 2943604, 3422742, 3956747, 9765291

20. Succinate:CoA ligase (ADP-forming), EC 6.2.1.5
   ADP + Pi + succinyl-CoA <=> ATP + CoA + succinate  (mitochondria)
   Genes: (SUCLG1 and SUCLG2) or (SUCLA2 and SUCLG1)
   Evidence: PMID 2943604, 3956747, 9765291

21. succinate:quinone oxidoreductase, EC 1.3.5.1
   fumarate + ubiquinol <=> succinate + ubiquinone  (mitochondria)
   Genes: SDHA and SDHB and SDHC and SDHD
   Evidence: PMID 2843227

22. glycolate:oxygen 2-oxidoreductase, EC 1.1.3.15
   FAD + glycolate => FADH2 + glyoxalate  (peroxisome)
   Genes: HAO1 or HAO2

23. Glyoxylate:oxygen oxidoreductase, EC 1.1.3.15
   FAD + glyoxalate + H2O => FADH2 + H+ + oxalate  (peroxisome)
   Genes: HAO1 or HAO2

24. MAR08772, EC 2.7.1.3
   ATP + D-xylulose => ADP + D-xylulose-1-phosphate + H+  (cytosol)
   Genes: KHK

25. L-xylulose 1-phosphate glycolaldehyde-lyase (glycerone-phosphate-forming), EC 4.1.2.13
   D-xylulose-1-phosphate <=> DHAP + glycolaldehyde  (cytosol)
   Genes: ALDOC or ALDOB or ALDOA

26. glycolaldehyde:NAD+ oxidoreductase, EC 1.2.1.4, 1.2.1.5
   glycolaldehyde + H2O + NAD+ => glycolate + 2 H+ + NADH  (cytosol)
   Genes: ALDH3B1 or ALDH3A2 or ALDH3A1 or ALDH3B2 or ALDH9A1 or ALDH7A1 or ALDH1A3

27. hydroxypyruvate carboxy-lyase (glycolaldehyde-forming)
   H+ + hydroxypyruvate => CO2 + glycolaldehyde  (cytosol)

28. hydroxypyruvate carboxy-lyase (glycolaldehyde-forming)
   H+ + hydroxypyruvate => CO2 + glycolaldehyde  (mitochondria)

29. glycolaldehyde:NAD+ oxidoreductase, EC 1.2.1.3
   glycolaldehyde + H2O + NAD+ => glycolate + 2 H+ + NADH  (mitochondria)
   Genes: ALDH3A2 or ALDH2 or ALDH1B1 or ALDH9A1 or ALDH7A1

30. glycolate:NADP+ oxidoreductase
   glyoxalate + H+ + NADPH => glycolate + NADP+  (mitochondria)
   Genes: GRHPR

31. MAR08780, EC 1.1.1.27
   glyoxalate + H2O + NAD+ => 2 H+ + NADH + oxalate  (cytosol)
   Genes: LDHB or LDHC or LDHAL6A or LDHD or LDHAL6B

32. D-Glycerate:NAD+ 2-oxidoreductase, EC 1.1.1.79, 1.1.1.81
   H+ + hydroxypyruvate + NADH => glycerate + NAD+  (cytosol)
   Genes: GRHPR

33. Hydroxypyruvate Reductase (NADH), EC 1.1.1.27
   3 H+ + 2 hydroxypyruvate + NADH => NAD+ + 2 (S)-Glycerate  (cytosol)
   Genes: LDHB or LDHA or LDHC or LDHAL6A or LDHD or LDHAL6B
   Evidence: PMID 14635115, 5635456

34. Malate Dehydrogenase, Peroxisomal
   NAD+ + malate <=> H+ + NADH + OAA  (peroxisome)
   Evidence: PMID 17173541

Genes: IDH1, OXCT1, OXCT2, IDH3G, IDH3B, IDH3A, IDH2, MDH1, MDH1B, MDH2, CS, SUCLG1, SUCLG2, SUCLA2, ACLY, OGDH, DHTKD1, FH, ACO1, ACO2, GRHPR, SDHA, SDHB, SDHC, SDHD, DLST, HAO1, HAO2, KHK, ALDOC, ALDOB, ALDOA, ALDH3B1, ALDH3A2, ALDH3A1, ALDH3B2, ALDH9A1, ALDH7A1, ALDH1A3, ALDH2, ALDH1B1, LDHB, LDHC, LDHAL6A, LDHD, LDHAL6B, LDHA